Cardiolipin Biosynthesis CL(20:4(5Z,8Z,11Z,14Z)/16:0/14:0/22:5(7Z,10Z,13Z,16Z,19Z)) (SMP0233458)

Organism: Homo sapiens
Category: Metabolite Pathway / Metabolic

Summary:
Cardiolipin (CL) is an important component of the inner mitochondrial membrane where it constitutes about 20% of the total lipid composition. It is essential for the optimal function of numerous enzymes that are involved in mitochondrial energy metabolism (Wikipedia). Cardiolipin biosynthesis occurs mainly in the mitochondria, but there also exists an alternative synthesis route for CDP-diacylglycerol that takes place in the endoplasmic reticulum. This second route may supplement this pathway. All membrane-localized enzymes are coloured dark green in the image. First, dihydroxyacetone phosphate (or glycerone phosphate) from glycolysis is used by the cytosolic enzyme glycerol-3-phosphate dehydrogenase [NAD(+)] to synthesize sn-glycerol 3-phosphate. Second, the mitochondrial outer membrane enzyme glycerol-3-phosphate acyltransferase esterifies an acyl-group to the sn-1 position of sn-glycerol 3-phosphate to form 1-acyl-sn-glycerol 3-phosphate (lysophosphatidic acid or LPA). Third, the enzyme 1-acyl-sn-glycerol-3-phosphate acyltransferase converts LPA into phosphatidic acid (PA or 1,2-diacyl-sn-glycerol 3-phosphate) by esterifying an acyl-group to the sn-2 position of the glycerol backbone. PA is then transferred to the inner mitochondrial membrane to continue cardiolipin synthesis. Fourth, magnesium-dependent phosphatidate cytidylyltransferase catalyzes the conversion of PA into CDP-diacylglycerol. Fifth, CDP-diacylglycerol--glycerol-3-phosphate 3-phosphatidyltransferase synthesizes phosphatidylglycerophosphate (PGP). Sixth, phosphatidylglycerophosphatase and protein-tyrosine phosphatase dephosphorylates PGP to form phosphatidylglycerol (PG). Last, cardiolipin synthase catalyzes the synthesis of cardiolipin by transferring a phosphatidyl group from a second CDP-diacylglycerol to PG. It requires a divalent metal cation cofactor.

Reactions among these elements:
1. Cytidine triphosphate + PA(20:4(5Z,8Z,11Z,14Z)/16:0) => Pyrophosphate + CDP-DG(20:4(5Z,8Z,11Z,14Z)/16:0); catalysed by Phosphatidate cytidylyltransferase 2 (CDS2)
2. Dihydroxyacetone phosphate + NADH => Glycerol 3-phosphate + NAD; catalysed by Glycerol-3-phosphate dehydrogenase [NAD(+)], cytoplasmic (GPD1)
3. CDP-DG(20:4(5Z,8Z,11Z,14Z)/16:0) + Glycerol 3-phosphate => PGP(20:4(5Z,8Z,11Z,14Z)/16:0) + Cytidine monophosphate; catalysed by CDP-diacylglycerol--glycerol-3-phosphate 3-phosphatidyltransferase, mitochondrial (PGS1)
4. Arachidonyl-CoA + Glycerol 3-phosphate => Coenzyme A + LysoPA(20:4(5Z,8Z,11Z,14Z)/0:0); catalysed by Glycerol-3-phosphate acyltransferase (GPAM)

Proteins:
Glycerol-3-phosphate dehydrogenase [NAD(+)], cytoplasmic (GPD1, P21695); 1-Acyl-sn-glycerol-3-phosphate acyltransferase epsilon (AGPAT5, Q9NUQ2); Phosphatidate cytidylyltransferase 2 (CDS2, O95674); CDP-diacylglycerol--glycerol-3-phosphate 3-phosphatidyltransferase, mitochondrial (PGS1, Q32NB8); Phosphatidylglycerophosphatase and protein-tyrosine phosphatase 1 (PTPMT1, Q8WUK0); Cardiolipin synthase (CRLS1, Q9UJA2); Glycerol-3-phosphate acyltransferase

Genes in the diagram:
GPAM

Metabolites:
Arachidonyl-CoA; CDP-DG(20:4(5Z,8Z,11Z,14Z)/16:0); Coenzyme A; Cytidine monophosphate; Cytidine triphosphate; Dihydroxyacetone phosphate; Glycerol 3-phosphate; Hydrogen Ion; LysoPA(20:4(5Z,8Z,11Z,14Z)/0:0); NAD; NADH; PA(20:4(5Z,8Z,11Z,14Z)/16:0); PG(16:0/16:0); PGP(20:4(5Z,8Z,11Z,14Z)/16:0); Phosphate; Pyrophosphate; Water

References:
PMID 16678169, PMID 21173190, PMID 22409430, PMID 16460752, PMID 24549054, PMID 7772607, PMID 14702039, PMID 17974005